# Cardiolipin Biosynthesis CL(16:0/14:0/22:6(4Z,7Z,10Z,13Z,16Z,19Z)/18:1(9Z)) (SMP0205845)

Organism: Homo sapiens
Category: Metabolite Pathway / Metabolic

## Description
Cardiolipin (CL) is an important component of the inner mitochondrial membrane where it constitutes about 20% of the total lipid composition. It is essential for the optimal function of numerous enzymes that are involved in mitochondrial energy metabolism (Wikipedia). Cardiolipin biosynthesis occurs mainly in the mitochondria, but there also exists an alternative synthesis route for CDP-diacylglycerol that takes place in the endoplasmic reticulum. This second route may supplement this pathway. All membrane-localized enzymes are coloured dark green in the image. First, dihydroxyacetone phosphate (or glycerone phosphate) from glycolysis is used by the cytosolic enzyme glycerol-3-phosphate dehydrogenase [NAD(+)] to synthesize sn-glycerol 3-phosphate. Second, the mitochondrial outer membrane enzyme glycerol-3-phosphate acyltransferase esterifies an acyl-group to the sn-1 position of sn-glycerol 3-phosphate to form 1-acyl-sn-glycerol 3-phosphate (lysophosphatidic acid or LPA). Third, the enzyme 1-acyl-sn-glycerol-3-phosphate acyltransferase converts LPA into phosphatidic acid (PA or 1,2-diacyl-sn-glycerol 3-phosphate) by esterifying an acyl-group to the sn-2 position of the glycerol backbone. PA is then transferred to the inner mitochondrial membrane to continue cardiolipin synthesis. Fourth, magnesium-dependent phosphatidate cytidylyltransferase catalyzes the conversion of PA into CDP-diacylglycerol. Fifth, CDP-diacylglycerol--glycerol-3-phosphate 3-phosphatidyltransferase synthesizes phosphatidylglycerophosphate (PGP). Sixth, phosphatidylglycerophosphatase and protein-tyrosine phosphatase dephosphorylates PGP to form phosphatidylglycerol (PG). Last, cardiolipin synthase catalyzes the synthesis of cardiolipin by transferring a phosphatidyl group from a second CDP-diacylglycerol to PG. It requires a divalent metal cation cofactor.

## Reactions among these elements
1. Dihydroxyacetone phosphate + NADH => Glycerol 3-phosphate + NAD; catalysed by Glycerol-3-phosphate dehydrogenase [NAD(+)], cytoplasmic (GPD1)

## Proteins
Glycerol-3-phosphate dehydrogenase [NAD(+)], cytoplasmic (GPD1, P21695); 1-Acyl-sn-glycerol-3-phosphate acyltransferase epsilon (AGPAT5, Q9NUQ2); Phosphatidate cytidylyltransferase 2 (CDS2, O95674); CDP-diacylglycerol--glycerol-3-phosphate 3-phosphatidyltransferase, mitochondrial (PGS1, Q32NB8); Phosphatidylglycerophosphatase and protein-tyrosine phosphatase 1 (PTPMT1, Q8WUK0); Cardiolipin synthase (CRLS1, Q9UJA2); Glycerol-3-phosphate acyltransferase

## Genes in the diagram
GPAM

## Metabolites
CDP-DG(16:0/14:0); CDP-DG(22:6(4Z,7Z,10Z,13Z,16Z,19Z)/18:1(9Z)); Coenzyme A; Cytidine monophosphate; Cytidine triphosphate; Dihydroxyacetone phosphate; Glycerol 3-phosphate; Hydrogen Ion; LysoPA(16:0/0:0); NAD; NADH; PA(16:0/14:0); PG(16:0/16:0); PGP(16:0/14:0); Phosphate; Pyrophosphate; Tetradecanoyl-CoA ; Water

## References
PMID 16678169, PMID 21173190, PMID 22409430, PMID 18238778, PMID 16460752, PMID 24549054, PMID 7772607, PMID 14702039, PMID 17974005